Tepidimicrobiaceae_MAG_01_testmultiplegenomes (TheMEMOLab/SalmonMicrobialGenomeAtlas_SMGA): Pentose phosphate pathway
Organism: an organism or community that the file does not name
8 reactions and 8 genes.

1. 2-Deoxy-D-ribose-5-phosphate acetaldehyde-lyase (DRPAr)
   2-deoxy-D-ribose 5-phosphate(2-) <-> Acetaldehyde + Glyceraldehyde 3-phosphate  (cytosol)
   Genes: Tepidimicrobiaceae_MAG_01__testmultiplegenomes.RAST.CDS.1012

2. Transaldolase (TALA), EC 2.2.1.2
   Glyceraldehyde 3-phosphate + Sedoheptulose 7-phosphate <-> D-Erythrose 4-phosphate + D-Fructose 6-phosphate  (cytosol)
   Genes: Tepidimicrobiaceae_MAG_01__testmultiplegenomes.RAST.CDS.206

3. Sedoheptulose 1,7-bisphosphate D-glyceraldehyde-3-phosphate-lyase (FBA3), EC 4.1.2, 4.1.2.13
   Sedoheptulose 1,7-bisphosphate <-> Dihydroxyacetone phosphate + D-Erythrose 4-phosphate  (cytosol)
   Genes: Tepidimicrobiaceae_MAG_01__testmultiplegenomes.RAST.CDS.207

4. Transketolase (TKT2), EC 2.2.1.1
   D-Erythrose 4-phosphate + D-xylulose 5-phosphate(2-) <-> D-Fructose 6-phosphate + Glyceraldehyde 3-phosphate  (cytosol)
   Genes: Tepidimicrobiaceae_MAG_01__testmultiplegenomes.RAST.CDS.732 or Tepidimicrobiaceae_MAG_01__testmultiplegenomes.RAST.CDS.733

5. Transketolase (TKT1), EC 2.2.1.1
   alpha-D-Ribose 5-phosphate + D-xylulose 5-phosphate(2-) <-> Glyceraldehyde 3-phosphate + Sedoheptulose 7-phosphate  (cytosol)
   Genes: Tepidimicrobiaceae_MAG_01__testmultiplegenomes.RAST.CDS.732 or Tepidimicrobiaceae_MAG_01__testmultiplegenomes.RAST.CDS.733

6. ATPSedoheptulose 7-phosphate 1-phosphotransferase (PFK_3), EC 2.7.1, 2.7.1.11
   ATP + Sedoheptulose 7-phosphate -> ADP + proton + Sedoheptulose 1,7-bisphosphate  (cytosol)
   Genes: Tepidimicrobiaceae_MAG_01__testmultiplegenomes.RAST.CDS.1566

7. Phosphoribosylpyrophosphate Synthetase (PRPPS), EC 2.7.6.1
   ATP + alpha-D-Ribose 5-phosphate <-> AMP + proton + 5-Phospho-alpha-D-ribose 1-diphosphate  (cytosol)
   Genes: Tepidimicrobiaceae_MAG_01__testmultiplegenomes.RAST.CDS.1317

8. Ribose-5-Phosphate Isomerase (RPI), EC 5.3.1.6
   alpha-D-Ribose 5-phosphate <-> D-ribulose 5-phosphate(2-)  (cytosol)
   Genes: Tepidimicrobiaceae_MAG_01__testmultiplegenomes.RAST.CDS.956

Genes: Tepidimicrobiaceae_MAG_01__testmultiplegenomes.RAST.CDS.1012, Tepidimicrobiaceae_MAG_01__testmultiplegenomes.RAST.CDS.207, Tepidimicrobiaceae_MAG_01__testmultiplegenomes.RAST.CDS.1566, Tepidimicrobiaceae_MAG_01__testmultiplegenomes.RAST.CDS.1317, Tepidimicrobiaceae_MAG_01__testmultiplegenomes.RAST.CDS.956, Tepidimicrobiaceae_MAG_01__testmultiplegenomes.RAST.CDS.206, Tepidimicrobiaceae_MAG_01__testmultiplegenomes.RAST.CDS.732, Tepidimicrobiaceae_MAG_01__testmultiplegenomes.RAST.CDS.733